Path2Models BMID000000141632: D-Alanine metabolism
Organism: Vibrio fischeri (strain ATCC 700601 / ES114)
2 reactions and 5 genes.
The model assigns no subsystems; reactions are grouped by the KEGG pathway of their KEGG reaction, so a group may be only a fragment of its pathway. Arrows are two-way because the pipeline did not curate directions.

- H(+) + D-alanyl-D-alanine + ADP + phosphate ⇌ 2 D-alanine zwitterion + ATP in the intracellular. D-alanine:D-alanine ligase (ADP-forming) (EC 6.3.2.4), encoded by VF_RS16340 or MetaCyc_GIWP_3319_MONOMER.
- D-alanine zwitterion ⇌ L-alanine zwitterion in the intracellular. alanine racemase (EC 5.1.1.1), encoded by alr or alr or MetaCyc_GIWP_298_MONOMER or MetaCyc_GIWP_770_MONOMER.

Genes: VF_RS16340, MetaCyc_GIWP_3319_MONOMER, alr, MetaCyc_GIWP_298_MONOMER, MetaCyc_GIWP_770_MONOMER